Methionine and cysteine metabolism in Streptococcus agalactiae CCUG 91
Subsystem of AGORA2 Streptococcus agalactiae CCUG 91, a genome-scale metabolic model of Streptococcus agalactiae CCUG 91, version 2.01. It holds 24 reactions and 30 genes.

- Acetyl-CoA + L-homoserine <-> O-Acetyl-L-homoserine + CoA in the cytosol. homoserine O-trans-acetylase (EC 2.3.1.31), no gene assigned.
- O-Acetyl-L-homoserine + Reduced thioredoxin + thiosulfate(2-) <-> Acetate + H+ + L-homocysteine + Sulfite + Oxidized thioredoxin in the cytosol. O-Acetyl-L-homoserine acetate-lyase (EC 2.5.1.49), no gene assigned.
- O-Acetyl-L-serine + Reduced thioredoxin + thiosulfate(2-) <-> Acetate + L-cysteine + H+ + Sulfite + Oxidized thioredoxin in the cytosol. cysteine synthase (Thiosulfate) (EC 2.5.1.47), encoded by SAG0049_RS116285.
- L-cysteine + H2O -> Hydrogen sulfide + Ammonium + Pyruvate in the cytosol. Cysteine Desulfhydrase (EC 4.4.1.1), encoded by WP_000568321.1 or SAG0049_RS120800.
- O-Acetyl-L-serine + Hydrogen sulfide -> Acetate + L-cysteine + H+ in the cytosol. cysteine synthase (EC 2.5.1.47), encoded by 1105252.3.1151_5.peg.
- 3-Sulfolactate <-> H+ + Pyruvate + Sulfite in the cytosol. 3-sulfolactate bisulfite-lyase, encoded by SAG0049_RS120425 or gloA [WP_001116199.1].
- 3-mercaptopyruvate + Sulfite -> Pyruvate + thiosulfate(2-) in the cytosol. 3-Mercaptopyruvate:Cyanide Sulfurtransferase (EC 2.8.1.2), encoded by WP_000009961.1 or SAG0049_RS115905.
- L-Methionine Sulfoxide + Reduced thioredoxin <-> H2O + L-methionine + Oxidized thioredoxin in the cytosol. L-methionine-S-oxide reductase, reversible (EC 1.8.4.13, 1.8.4.14), encoded by SAG0049_RS120295.
- ATP + H2O + L-methionine -> S-Adenosyl-L-methionine + phosphate + Diphosphate in the cytosol. Methionine Adenosyltransferase (EC 2.5.1.6), encoded by SAG0049_RS119270.
- 5 Methyltetrahydropteroyltri L glutamate + S-Adenosyl-L-homocysteine + H+ <-> S-Adenosyl-L-methionine + Tetrahydropteroyltri L glutamate in the cytosol. Methyltransferase (EC 2.1.1.-), encoded by SAG0049_RS114615 or WP_000241563.1.
- 3 S-Adenosyl-L-methionine <-> 3 5-Methylthioadenosine + 4 H+ + Nicotianamine in the cytosol. S-adenosyl-L-methionine:S-adenosyl-L-methionine 3-amino-3-carboxypropyltransferase, encoded by SAG0049_RS116285.
- S-Adenosyl-L-methionine + L-homocysteine -> S-Adenosyl-L-homocysteine + H+ + L-methionine in the cytosol. homocysteine S-methyltransferase (EC 2.1.1.10), encoded by 1105252.3.769.peg.
- S-Adenosyl-L-homocysteine + H2O <-> Adenosine + L-homocysteine in the cytosol. Adenosylhomocysteinase (EC 3.3.1.1), encoded by WP_000128173.1 or SAG0049_RS112945 or WP_000158740.1.
- L-homocysteine + L-serine -> L-cystathionine + H2O in the cytosol. Cystathionine Beta-Synthase (EC 4.2.1.22), encoded by 1105252.3.1151_5.peg.
- L-cystathionine + H2O -> L-homocysteine + Ammonium + Pyruvate in the cytosol. cystathionine b-lyase (EC 4.4.1.8), encoded by 1105252.3.205_18.peg.
- L-homocysteine + S-Methyl-L-methionine -> H+ + 2 L-methionine in the cytosol. Homocysteine Methyltransferase (EC 2.1.1.10), encoded by SAG0049_RS118145 or WP_000532339.1.
- 5-Methyltetrahydrofolate + L-homocysteine <-> H+ + L-methionine + 5,6,7,8-Tetrahydrofolate in the cytosol. 5-MethyltetrahydrofolateL-homocysteine S-methyltransferase (EC 2.1.1.13), no gene assigned.
- 5 Methyltetrahydropteroyltri L glutamate + L-homocysteine -> L-methionine + Tetrahydropteroyltri L glutamate in the cytosol. 5 methyltetrahydropteroyltriglutamate homocysteine S methyltransferase (EC 2.1.1.14), encoded by 1105252.3.1503_18.peg.
- S-Adenosyl-L-homocysteine + H2O <-> Adenine + S-Ribosyl-L-homocysteine in the cytosol. S-adenosylhomocysteine nucleosidase reversible (EC 3.2.2.9), encoded by SAG0049_RS120565 and SAG0049_RS120565.
- S-Ribosyl-L-homocysteine -> 4,5-dihydroxy-2,3-pentanedione + L-homocysteine in the cytosol. S-ribosylhomocysteine cleavage enzyme (EC 4.4.1.21), encoded by SAG0049_RS116425 or WP_000159885.1.
- 3-Mercaptolactate + NAD+ <-> H+ + 3-mercaptopyruvate + NADH in the cytosol. 3-Mercaptolactate:NAD+ Oxidoreductase (EC 1.1.1.27), encoded by SAG0049_RS111635 or SAG0049_RS118790 or QOR44_RS04470 [WP_000127487.1] or WP_000197060.1.
- hydrogen cyanide + 3-mercaptopyruvate -> H+ + Pyruvate + thiocyanate in the cytosol. 3-Mercaptopyruvate Sulfurtransferase (EC 2.8.1.2), encoded by WP_000009961.1 or SAG0049_RS115905.
- Acetyl-CoA + L-serine -> O-Acetyl-L-serine + CoA in the cytosol. Serine acetyltransferase (EC 2.3.1.30), encoded by 1105252.3.1599_1.peg.
- L-serine -> Ammonium + Pyruvate in the cytosol. L-Serine Ammonia-Lyase Ec:4.3.1.17, encoded by SAG0049_RS111990 and SAG0049_RS111995.